nmemodel (karthik1290/Metrec): Exchange (part 1 of 8)
Organism: an organism or community that the file does not name
1519 reactions and 562 genes.

1. 1,2 diacylglycerol transport via flipping (periplasm to cytoplasm, n-C12:0)
   1-2-Diacyl-sn-glycerol-didodecanoyl-n-C120 [periplasm] → 1-2-Diacyl-sn-glycerol-didodecanoyl-n-C120 [cytoplasm or cytosol]
   Genes: S

2. Diacylglycerol kinase (n-C12:0)
   1-2-Diacyl-sn-glycerol-didodecanoyl-n-C120 + ATP → H + ADP + 1-2-didodecanoyl-sn-glycerol-3-phosphate  (cytoplasm or cytosol)
   Genes: NMB1558

3. CDP-diacylglycerol synthetase (n-C12:0), EC 2.7.7.41
   H + 1-2-didodecanoyl-sn-glycerol-3-phosphate + CTP → Diphosphate + CDP-1-2-didodecanoylglycerol  (cytoplasm or cytosol)
   Genes: NMB0185

4. Phosphatidylglycerol synthase (n-C12:0), EC 2.7.8.5
   CDP-1-2-didodecanoylglycerol + Glycerol-3-phosphate → H + CMP + Phosphatidylglycerophosphate-didodecanoyl-n-C120  (cytoplasm or cytosol)
   Genes: NMB1588

5. Phosphatidylglycerophosphate transport via ABC system (n-C12:0, periplasm)
   H2O [cytoplasm or cytosol] + ATP [cytoplasm or cytosol] + Phosphatidylglycerophosphate-didodecanoyl-n-C120 [cytoplasm or cytosol] → Phosphate [cytoplasm or cytosol] + H [cytoplasm or cytosol] + ADP [cytoplasm or cytosol] + Phosphatidylglycerophosphate-didodecanoyl-n-C120 [periplasm]
   Genes: NMB0319 and NMB0182

6. Phosphatidylglycerol phosphate phosphatase (periplasm, n-C14:0), EC 3.1.3.27
   H2O + Phosphatidylglycerophosphate-didodecanoyl-n-C120 → Phosphatidylglycerol-didodecanoyl-n-C120 + Phosphate  (periplasm)
   Genes: NMB0386

7. Phospholipase A1 (phosphatidylglycerol, n-C12:0) (periplasm)
   H2O [periplasm] + 1e-07 Calcium [cytoplasm or cytosol] + Phosphatidylglycerol-didodecanoyl-n-C120 [periplasm] → 2-Acyl-sn-glycero-3-phosphoglycerol-n-C120 [periplasm] + H [periplasm] + Dodecanoate-n-C120 [periplasm]
   Genes: NMB0464

8. Fatty-acid-CoA ligase (dodecanoate transport via vectoral Co-A coupling)
   ATP [cytoplasm or cytosol] + Coenzyme-A [cytoplasm or cytosol] + H [periplasm] + Dodecanoate-n-C120 [periplasm] → H [cytoplasm or cytosol] + AMP [cytoplasm or cytosol] + Diphosphate [cytoplasm or cytosol] + Dodecanoyl-CoA-n-C120CoA [cytoplasm or cytosol]
   Genes: NMB1276 or NMB1555

9. 2-Acyl-sn-glycero-3-phosphoglycerol (n-C12:0) transporter via facilitated diffusion (periplasm)
   2-Acyl-sn-glycero-3-phosphoglycerol-n-C120 [periplasm] → 2-Acyl-sn-glycero-3-phosphoglycerol-n-C120 [cytoplasm or cytosol]
   Genes: NMB0319 and NMB0182

10. PLIPIDS
   0.001857 1-2-didodecanoyl-sn-glycerol-3-phosphate + 0.001157 1-2-ditetradecanoyl-sn-glycerol-3-phosphate + 0.001202 1-2-ditetradec-7-enoyl-sn-glycerol-3-phosphate + 0.003838 1-2-dihexadecanoyl-sn-glycerol-3-phosphate + 0.006675 1-2-dihexadec-trans-9-enoyl-sn-glycerol-3-phosphate + 0.000484 1-2-dioctadecanoyl-sn-glycerol-3-phosphate + 0.0008971 1-2-dioctadec-7-enoyl-sn-glycerol-3-phosphate + 0.004466 phosphatidylethanolamine-didodecanoyl-n-C120 + 0.010539 phosphatidylethanolamine-ditetradecanoyl-n-C140 + 0.002913 phosphatidylethanolamine-ditetradec-7-enoyl-n-C141 + 0.004721 phosphatidylethanolamine-1-dodecanoyl-2-hexadeca-trans-9-enoyl-n-141b + 0.01007 phosphatidylethanolamine-1-hexadecanoyl-2-dodecanoyl-n-160a + 0.009371 phosphatidylethanolamine-dihexadecanoyl-n-C160 + 0.02591 phosphatidylethanolamine-1-hexadecanoyl-2-hexadeca-trans-9-enoyl-n-160c + 0.0186 phosphatidylethanolamine-1-2-dihexadec-trans-9-enoyl-n-160e + 0.01562 phosphatidylethanolamine-1-hexadec-trans-9-enoyl-2-octadeca-cis-7-enoyl-n-161a + 0.001189 phosphatidylethanolamine-dioctadecanoyl-n-C180 + 0.022 phosphatidylethanolamine-dioctadec-7-enoyl-n-C181 + 0.001551 Phosphatidylglycerol-didodecanoyl-n-C120 + 0.001283 Phosphatidylglycerol-ditetradecanoyl-n-C140 + 0.001016 Phosphatidylglycerol-ditetradec-7-enoyl-n-C141 + 0.001668 Phosphatidylglycerol-1-dodecanoyl-2-hexadeca-trans-9-enoyl-n-141b + 0.002712 Phosphatidylglycerol-1-hexadecanoyl-2-dodecanoyl-n-160a + 0.003285 Phosphatidylglycerol-dihexadecanoyl-n-C160 + 0.001644 Phosphatidylglycerol-1-hexadecanoyl-2-myristoyl-n-160b + 0.006129 Phosphatidylglycerol-1-hexadecanoyl-2-hexadeca-trans-9-enoyl-n-160c + 0.006099 Phosphatidylglycerol-1-hexadec-trans-9-enoyl-2-octadeca-cis-7-enoyl-n-161a + 0.000418 Phosphatidylglycerol-dioctadecanoyl-n-C180 + 0.000774 Phosphatidylglycerol-dioctadec-7-enoyl-n-C181 ⇌ 0.1483 Phospholipids_NM  (periplasm)

11. Nm Baart biomass
   52.84 H2O [cytoplasm or cytosol] + 0.000447 Nicotinamide-adenine-dinucleotide-phosphate [cytoplasm or cytosol] + 52.84 ATP [cytoplasm or cytosol] + 0.000576 Coenzyme-A [cytoplasm or cytosol] + 0.000223 Thiamine-diphosphate [cytoplasm or cytosol] + 0.000223 Pyridoxal-5-phosphate [cytoplasm or cytosol] + 0.001831 Nicotinamide-adenine-dinucleotide [cytoplasm or cytosol] + 0.0077376 Putrescine [cytoplasm or cytosol] + 0.000223 10-Formyltetrahydrofolate [cytoplasm or cytosol] + 0.000223 5-6-7-8-Tetrahydrofolate [cytoplasm or cytosol] + 0.000223 S-Adenosyl-L-methionine [cytoplasm or cytosol] + 0.003158 Zinc [cytoplasm or cytosol] + 0.011843 Ammonium [cytoplasm or cytosol] + 0.000223 Flavin-adenine-dinucleotide-oxidized [cytoplasm or cytosol] + 0.004737 Calcium [cytoplasm or cytosol] + 0.004737 Chloride [cytoplasm or cytosol] + 0.003158 Co2+ [cytoplasm or cytosol] + 0.003158 Cu2 [cytoplasm or cytosol] + 0.000223 Protoheme [cytoplasm or cytosol] + 0.0798 polymerised DNA [cytoplasm or cytosol] + 0.007106 Fe2 [cytoplasm or cytosol] + 0.007106 Fe3 [cytoplasm or cytosol] + 0.000223 5-10-Methylenetetrahydrofolate [cytoplasm or cytosol] + 0.003948 Sulfate [cytoplasm or cytosol] + 0.1776 potassium [cytoplasm or cytosol] + 0.013702 mature-LPS NM specific [extracellular or Extraorganism] + 0.007895 magnesium [cytoplasm or cytosol] + 0.003158 Mn2 [cytoplasm or cytosol] + 0.003158 Molybdate-MoO4 [cytoplasm or cytosol] + 5.5e-05 Undecaprenyl-diphosphate [cytoplasm or cytosol] + 5.55 amino [cytoplasm or cytosol] + 0.1389 peptidoglycan_NM specific [periplasm] + 0.000223 Riboflavin [cytoplasm or cytosol] + 0.1483 Phospholipids_NM [periplasm] + 0.4432 polymerised RNA [cytoplasm or cytosol] + 0.000223 Siroheme [cytoplasm or cytosol] + 0.000223 2-Octaprenyl-6-hydroxyphenol [cytoplasm or cytosol] → 52.84 Phosphate [cytoplasm or cytosol] + 52.84 H [cytoplasm or cytosol] + 52.84 ADP [cytoplasm or cytosol] + Capsule minus biomass [cytoplasm or cytosol]

12. Nm biomass
   52.84 H2O [cytoplasm or cytosol] + 0.000447 Nicotinamide-adenine-dinucleotide-phosphate [cytoplasm or cytosol] + 52.84 ATP [cytoplasm or cytosol] + 0.000576 Coenzyme-A [cytoplasm or cytosol] + 0.000223 Thiamine-diphosphate [cytoplasm or cytosol] + 0.000223 Pyridoxal-5-phosphate [cytoplasm or cytosol] + 0.001831 Nicotinamide-adenine-dinucleotide [cytoplasm or cytosol] + 0.0077376 Putrescine [cytoplasm or cytosol] + 0.000223 10-Formyltetrahydrofolate [cytoplasm or cytosol] + 0.000223 5-6-7-8-Tetrahydrofolate [cytoplasm or cytosol] + 0.000223 S-Adenosyl-L-methionine [cytoplasm or cytosol] + 0.003158 Zinc [cytoplasm or cytosol] + 0.011843 Ammonium [cytoplasm or cytosol] + 0.000223 Flavin-adenine-dinucleotide-oxidized [cytoplasm or cytosol] + 0.00146 mature capsule NM specific [extracellular or Extraorganism] + 0.004737 Calcium [cytoplasm or cytosol] + 0.004737 Chloride [cytoplasm or cytosol] + 0.003158 Co2+ [cytoplasm or cytosol] + 0.003158 Cu2 [cytoplasm or cytosol] + 0.000223 Protoheme [cytoplasm or cytosol] + 0.0798 polymerised DNA [cytoplasm or cytosol] + 0.007106 Fe2 [cytoplasm or cytosol] + 0.007106 Fe3 [cytoplasm or cytosol] + 0.000223 5-10-Methylenetetrahydrofolate [cytoplasm or cytosol] + 0.003948 Sulfate [cytoplasm or cytosol] + 0.1776 potassium [cytoplasm or cytosol] + 0.013702 mature-LPS NM specific [extracellular or Extraorganism] + 0.007895 magnesium [cytoplasm or cytosol] + 0.003158 Mn2 [cytoplasm or cytosol] + 0.003158 Molybdate-MoO4 [cytoplasm or cytosol] + 5.5e-05 Undecaprenyl-diphosphate [cytoplasm or cytosol] + 5.55 amino [cytoplasm or cytosol] + 0.1389 peptidoglycan_NM specific [periplasm] + 0.000223 Riboflavin [cytoplasm or cytosol] + 0.1483 Phospholipids_NM [periplasm] + 0.4432 polymerised RNA [cytoplasm or cytosol] + 0.000223 Siroheme [cytoplasm or cytosol] + 0.000223 2-Octaprenyl-6-hydroxyphenol [cytoplasm or cytosol] → 52.84 Phosphate [cytoplasm or cytosol] + 52.84 H [cytoplasm or cytosol] + 52.84 ADP [cytoplasm or cytosol] + biomass NM specific [cytoplasm or cytosol]

13. PLIPIDS ESS
   0.001857 1-2-didodecanoyl-sn-glycerol-3-phosphate + 0.001157 1-2-ditetradecanoyl-sn-glycerol-3-phosphate + 0.001202 1-2-ditetradec-7-enoyl-sn-glycerol-3-phosphate + 0.003838 1-2-dihexadecanoyl-sn-glycerol-3-phosphate + 0.006675 1-2-dihexadec-trans-9-enoyl-sn-glycerol-3-phosphate + 0.000484 1-2-dioctadecanoyl-sn-glycerol-3-phosphate + 0.0008971 1-2-dioctadec-7-enoyl-sn-glycerol-3-phosphate + 0.001551 Phosphatidylglycerol-didodecanoyl-n-C120 + 0.001283 Phosphatidylglycerol-ditetradecanoyl-n-C140 + 0.001016 Phosphatidylglycerol-ditetradec-7-enoyl-n-C141 + 0.001668 Phosphatidylglycerol-1-dodecanoyl-2-hexadeca-trans-9-enoyl-n-141b + 0.002712 Phosphatidylglycerol-1-hexadecanoyl-2-dodecanoyl-n-160a + 0.003285 Phosphatidylglycerol-dihexadecanoyl-n-C160 + 0.001644 Phosphatidylglycerol-1-hexadecanoyl-2-myristoyl-n-160b + 0.006129 Phosphatidylglycerol-1-hexadecanoyl-2-hexadeca-trans-9-enoyl-n-160c + 0.006099 Phosphatidylglycerol-1-hexadec-trans-9-enoyl-2-octadeca-cis-7-enoyl-n-161a + 0.000418 Phosphatidylglycerol-dioctadecanoyl-n-C180 + 0.000774 Phosphatidylglycerol-dioctadec-7-enoyl-n-C181 ⇌ 0.04269 Essential lipid NM specific  (periplasm)

14. Nm Ess biomass
   52.84 H2O [cytoplasm or cytosol] + 0.000447 Nicotinamide-adenine-dinucleotide-phosphate [cytoplasm or cytosol] + 52.84 ATP [cytoplasm or cytosol] + 0.000576 Coenzyme-A [cytoplasm or cytosol] + 0.000223 Thiamine-diphosphate [cytoplasm or cytosol] + 0.000223 Pyridoxal-5-phosphate [cytoplasm or cytosol] + 0.001831 Nicotinamide-adenine-dinucleotide [cytoplasm or cytosol] + 0.0077376 Putrescine [cytoplasm or cytosol] + 0.000223 10-Formyltetrahydrofolate [cytoplasm or cytosol] + 0.000223 5-6-7-8-Tetrahydrofolate [cytoplasm or cytosol] + 0.000223 S-Adenosyl-L-methionine [cytoplasm or cytosol] + 0.003158 Zinc [cytoplasm or cytosol] + 0.011843 Ammonium [cytoplasm or cytosol] + 0.000223 Flavin-adenine-dinucleotide-oxidized [cytoplasm or cytosol] + 0.004737 Calcium [cytoplasm or cytosol] + 0.004737 Chloride [cytoplasm or cytosol] + 0.003158 Co2+ [cytoplasm or cytosol] + 0.003158 Cu2 [cytoplasm or cytosol] + 0.000223 Protoheme [cytoplasm or cytosol] + 0.0798 polymerised DNA [cytoplasm or cytosol] + 0.007106 Fe2 [cytoplasm or cytosol] + 0.007106 Fe3 [cytoplasm or cytosol] + 0.000223 5-10-Methylenetetrahydrofolate [cytoplasm or cytosol] + 0.003948 Sulfate [cytoplasm or cytosol] + 0.1776 potassium [cytoplasm or cytosol] + 0.007895 magnesium [cytoplasm or cytosol] + 0.003158 Mn2 [cytoplasm or cytosol] + 0.003158 Molybdate-MoO4 [cytoplasm or cytosol] + 5.5e-05 Undecaprenyl-diphosphate [cytoplasm or cytosol] + 5.55 amino [cytoplasm or cytosol] + 0.1389 peptidoglycan_NM specific [periplasm] + 0.000223 Riboflavin [cytoplasm or cytosol] + 0.4432 polymerised RNA [cytoplasm or cytosol] + 0.000223 Siroheme [cytoplasm or cytosol] + 0.000223 2-Octaprenyl-6-hydroxyphenol [cytoplasm or cytosol] + 0.1483 Essential lipid NM specific [periplasm] → 52.84 Phosphate [cytoplasm or cytosol] + 52.84 H [cytoplasm or cytosol] + 52.84 ADP [cytoplasm or cytosol] + Essential biomass NM specific [cytoplasm or cytosol]

15. Phosphatidylglycerol phosphate phosphatase (n-C14:0), EC 3.1.3.27
   H2O + Phosphatidylglycerophosphate-didodecanoyl-n-C120 → Phosphate + Phosphatidylglycerol-didodecanoyl-n-C120  (cytoplasm or cytosol)
   Genes: NMB0386

16. Phosphatidylglycerol transport via ABC system (n-C12:0, periplasm)
   H2O [cytoplasm or cytosol] + ATP [cytoplasm or cytosol] + Phosphatidylglycerol-didodecanoyl-n-C120 [cytoplasm or cytosol] → Phosphate [cytoplasm or cytosol] + H [cytoplasm or cytosol] + ADP [cytoplasm or cytosol] + Phosphatidylglycerol-didodecanoyl-n-C120 [periplasm]
   Genes: NMB0319 and NMB0182

17. Phosphatidylserine syntase (n-C12:0), EC 2.7.8.8
   CDP-1-2-didodecanoylglycerol + L-Serine → H + CMP + phosphatidylserine-didodecanoyl-n-C120  (cytoplasm or cytosol)
   Genes: NMB1318

18. Phosphatidylserine decarboxylase (n-C12:0), EC 4.1.1.65
   H + 1e-07 Pyridoxal-5-phosphate + phosphatidylserine-didodecanoyl-n-C120 → CO2 + phosphatidylethanolamine-didodecanoyl-n-C120  (cytoplasm or cytosol)
   Genes: NMB0963

19. Phosphatidylethanolamine transport via ABC system (n-C12:0, periplasm)
   H2O [cytoplasm or cytosol] + ATP [cytoplasm or cytosol] + phosphatidylethanolamine-didodecanoyl-n-C120 [cytoplasm or cytosol] → Phosphate [cytoplasm or cytosol] + H [cytoplasm or cytosol] + ADP [cytoplasm or cytosol] + phosphatidylethanolamine-didodecanoyl-n-C120 [periplasm]
   Genes: NMB0319 and NMB0182

20. Phospholipase A1 (phosphatidylethanolamine, n-C12:0) (periplasm)
   H2O [periplasm] + 1e-07 Calcium [cytoplasm or cytosol] + phosphatidylethanolamine-didodecanoyl-n-C120 [periplasm] → 2-Acyl-sn-glycero-3-phosphoethanolamine-n-C120 [periplasm] + H [periplasm] + Dodecanoate-n-C120 [periplasm]
   Genes: NMB0464

21. 2-Acyl-sn-glycero-3-phosphoethanolamine (n-C12:0) transporter via facilitated diffusion (periplasm)
   2-Acyl-sn-glycero-3-phosphoethanolamine-n-C120 [periplasm] → 2-Acyl-sn-glycero-3-phosphoethanolamine-n-C120 [cytoplasm or cytosol]
   Genes: NMB0319 and NMB0182

22. Phosphatidate transport via ABC system (n-C12:0, periplasm)
   H2O [cytoplasm or cytosol] + ATP [cytoplasm or cytosol] + 1-2-didodecanoyl-sn-glycerol-3-phosphate [cytoplasm or cytosol] → Phosphate [cytoplasm or cytosol] + H [cytoplasm or cytosol] + ADP [cytoplasm or cytosol] + 1-2-didodecanoyl-sn-glycerol-3-phosphate [periplasm]
   Genes: NMB0319 and NMB0182

23. Phospholipase A1 (phosphatidate, n-C12:0) (periplasm), EC 3.1.1.32
   H2O [periplasm] + 1e-07 Calcium [cytoplasm or cytosol] + 1-2-didodecanoyl-sn-glycerol-3-phosphate [periplasm] → 2-dodecanoyl-sn-glycerol-3-phosphate [periplasm] + Dodecanoate-n-C120 [periplasm]
   Genes: NMB0464

24. 2-Acyl-sn-glycero-3-phosphatidate (n-C12:0) transporter via facilitated diffusion (periplasm)
   2-dodecanoyl-sn-glycerol-3-phosphate [periplasm] → 2-dodecanoyl-sn-glycerol-3-phosphate [cytoplasm or cytosol]
   Genes: NMB0319 and NMB0182

25. 1,2 diacylglycerol transport via flipping (periplasm to cytoplasm, n-C14:0)
   1-2-Diacyl-sn-glycerol-ditetradecanoyl-n-C140 [periplasm] → 1-2-Diacyl-sn-glycerol-ditetradecanoyl-n-C140 [cytoplasm or cytosol]
   Genes: S

26. Diacylglycerol kinase (n-C14:0)
   1-2-Diacyl-sn-glycerol-ditetradecanoyl-n-C140 + ATP → H + ADP + 1-2-ditetradecanoyl-sn-glycerol-3-phosphate  (cytoplasm or cytosol)
   Genes: NMB1558

27. CDP-diacylglycerol synthetase (n-C14:0), EC 2.7.7.41
   H + 1-2-ditetradecanoyl-sn-glycerol-3-phosphate + CTP → Diphosphate + CDP-1-2-ditetradecanoylglycerol  (cytoplasm or cytosol)
   Genes: NMB0185

28. Phosphatidylglycerol synthase (n-C14:0)
   CDP-1-2-ditetradecanoylglycerol + Glycerol-3-phosphate → H + CMP + Phosphatidylglycerophosphate-ditetradecanoyl-n-C140  (cytoplasm or cytosol)
   Genes: NMB1588

29. Phosphatidylglycerophosphate transport via ABC system (n-C14:0, periplasm)
   H2O [cytoplasm or cytosol] + ATP [cytoplasm or cytosol] + Phosphatidylglycerophosphate-ditetradecanoyl-n-C140 [cytoplasm or cytosol] → Phosphate [cytoplasm or cytosol] + H [cytoplasm or cytosol] + ADP [cytoplasm or cytosol] + Phosphatidylglycerophosphate-ditetradecanoyl-n-C140 [periplasm]
   Genes: NMB0319 and NMB0182

30. Phosphatidylglycerol phosphate phosphatase (periplasm, n-C14:0)
   H2O + Phosphatidylglycerophosphate-ditetradecanoyl-n-C140 → Phosphatidylglycerol-ditetradecanoyl-n-C140 + Phosphate  (periplasm)
   Genes: NMB0386

31. Phospholipase A1 (phosphatidylglycerol, n-C14:0) (periplasm)
   H2O [periplasm] + 1e-07 Calcium [cytoplasm or cytosol] + Phosphatidylglycerol-ditetradecanoyl-n-C140 [periplasm] → 2-Acyl-sn-glycero-3-phosphoglycerol-n-C140 [periplasm] + H [periplasm] + tetradecanoate-n-C140 [periplasm]
   Genes: NMB0464

32. Fatty-acid-CoA ligase (tetradecanoate transport via vectoral Co-A coupling)
   ATP [cytoplasm or cytosol] + Coenzyme-A [cytoplasm or cytosol] + H [periplasm] + tetradecanoate-n-C140 [periplasm] → H [cytoplasm or cytosol] + AMP [cytoplasm or cytosol] + Diphosphate [cytoplasm or cytosol] + Tetradecanoyl-CoA-n-C140CoA [cytoplasm or cytosol]
   Genes: NMB1276 or NMB1555

33. 2-Acyl-sn-glycero-3-phosphoglycerol (n-C14:0) transporter via facilitated diffusion (periplasm)
   2-Acyl-sn-glycero-3-phosphoglycerol-n-C140 [periplasm] → 2-Acyl-sn-glycero-3-phosphoglycerol-n-C140 [cytoplasm or cytosol]
   Genes: NMB0319 and NMB0182

34. Phosphatidylglycerol phosphate phosphatase (n-C14:0)
   H2O + Phosphatidylglycerophosphate-ditetradecanoyl-n-C140 → Phosphate + Phosphatidylglycerol-ditetradecanoyl-n-C140  (cytoplasm or cytosol)
   Genes: NMB0386

35. Phosphatidylglycerol transport via ABC system (n-C14:0, periplasm)
   H2O [cytoplasm or cytosol] + ATP [cytoplasm or cytosol] + Phosphatidylglycerol-ditetradecanoyl-n-C140 [cytoplasm or cytosol] → Phosphate [cytoplasm or cytosol] + H [cytoplasm or cytosol] + ADP [cytoplasm or cytosol] + Phosphatidylglycerol-ditetradecanoyl-n-C140 [periplasm]
   Genes: NMB0319 and NMB0182

36. Phosphatidylserine syntase (n-C14:0)
   CDP-1-2-ditetradecanoylglycerol + L-Serine → H + CMP + phosphatidylserine-ditetradecanoyl-n-C140  (cytoplasm or cytosol)
   Genes: NMB1318

37. Phosphatidylserine decarboxylase (n-C14:0)
   H + 1e-07 Pyridoxal-5-phosphate + phosphatidylserine-ditetradecanoyl-n-C140 → CO2 + phosphatidylethanolamine-ditetradecanoyl-n-C140  (cytoplasm or cytosol)
   Genes: NMB0963

38. Phosphatidylethanolamine transport via ABC system (n-C14:0, periplasm)
   H2O [cytoplasm or cytosol] + ATP [cytoplasm or cytosol] + phosphatidylethanolamine-ditetradecanoyl-n-C140 [cytoplasm or cytosol] → Phosphate [cytoplasm or cytosol] + H [cytoplasm or cytosol] + ADP [cytoplasm or cytosol] + phosphatidylethanolamine-ditetradecanoyl-n-C140 [periplasm]
   Genes: NMB0319 and NMB0182

39. Phospholipase A1 (phosphatidylethanolamine, n-C14:0) (periplasm)
   H2O [periplasm] + 1e-07 Calcium [cytoplasm or cytosol] + phosphatidylethanolamine-ditetradecanoyl-n-C140 [periplasm] → 2-Acyl-sn-glycero-3-phosphoethanolamine-n-C140 [periplasm] + H [periplasm] + tetradecanoate-n-C140 [periplasm]
   Genes: NMB0464

40. 2-Acyl-sn-glycero-3-phosphoethanolamine (n-C14:0) transporter via facilitated diffusion (periplasm)
   2-Acyl-sn-glycero-3-phosphoethanolamine-n-C140 [periplasm] → 2-Acyl-sn-glycero-3-phosphoethanolamine-n-C140 [cytoplasm or cytosol]
   Genes: NMB0319 and NMB0182

41. Phosphatidate transport via ABC system (n-C14:0, periplasm)
   H2O [cytoplasm or cytosol] + ATP [cytoplasm or cytosol] + 1-2-ditetradecanoyl-sn-glycerol-3-phosphate [cytoplasm or cytosol] → Phosphate [cytoplasm or cytosol] + H [cytoplasm or cytosol] + ADP [cytoplasm or cytosol] + 1-2-ditetradecanoyl-sn-glycerol-3-phosphate [periplasm]
   Genes: NMB0319 and NMB0182

42. Phospholipase A1 (phosphatidate, n-C14:0) (periplasm), EC 3.1.1.32
   H2O [periplasm] + 1e-07 Calcium [cytoplasm or cytosol] + 1-2-ditetradecanoyl-sn-glycerol-3-phosphate [periplasm] → 2-tetradecanoyl-sn-glycerol-3-phosphate [periplasm] + tetradecanoate-n-C140 [periplasm]
   Genes: NMB0464

43. 2-Acyl-sn-glycero-3-phosphatidate (n-C14:0) transporter via facilitated diffusion (periplasm)
   2-tetradecanoyl-sn-glycerol-3-phosphate [periplasm] → 2-tetradecanoyl-sn-glycerol-3-phosphate [cytoplasm or cytosol]
   Genes: NMB0319 and NMB0182

44. 1,2 diacylglycerol transport via flipping (periplasm to cytoplasm, n-C14:1)
   1-2-Diacyl-sn-glycerol-ditetradec-7-enoyl-n-C141 [periplasm] → 1-2-Diacyl-sn-glycerol-ditetradec-7-enoyl-n-C141 [cytoplasm or cytosol]
   Genes: S

45. Diacylglycerol kinase (n-C14:1)
   1-2-Diacyl-sn-glycerol-ditetradec-7-enoyl-n-C141 + ATP → H + ADP + 1-2-ditetradec-7-enoyl-sn-glycerol-3-phosphate  (cytoplasm or cytosol)
   Genes: NMB1558

46. CDP-diacylglycerol synthetase (n-C14:1), EC 2.7.7.41
   H + 1-2-ditetradec-7-enoyl-sn-glycerol-3-phosphate + CTP → Diphosphate + CDP-1-2-ditetradec-7-enoylglycerol  (cytoplasm or cytosol)
   Genes: NMB0185

47. Phosphatidylglycerol synthase (n-C14:1)
   CDP-1-2-ditetradec-7-enoylglycerol + Glycerol-3-phosphate → H + CMP + Phosphatidylglycerophosphate-ditetradec-7-enoyl-n-C141  (cytoplasm or cytosol)
   Genes: NMB1588

48. Phosphatidylglycerophosphate transport via ABC system (n-C14:1, periplasm)
   H2O [cytoplasm or cytosol] + ATP [cytoplasm or cytosol] + Phosphatidylglycerophosphate-ditetradec-7-enoyl-n-C141 [cytoplasm or cytosol] → Phosphate [cytoplasm or cytosol] + H [cytoplasm or cytosol] + ADP [cytoplasm or cytosol] + Phosphatidylglycerophosphate-ditetradec-7-enoyl-n-C141 [periplasm]
   Genes: NMB0319 and NMB0182

49. Phosphatidylglycerol phosphate phosphatase (periplasm, n-C14:1)
   H2O + Phosphatidylglycerophosphate-ditetradec-7-enoyl-n-C141 → Phosphatidylglycerol-ditetradec-7-enoyl-n-C141 + Phosphate  (periplasm)
   Genes: NMB0386

50. Phospholipase A1 (phosphatidylglycerol, n-C14:1) (periplasm)
   H2O [periplasm] + 1e-07 Calcium [cytoplasm or cytosol] + Phosphatidylglycerol-ditetradec-7-enoyl-n-C141 [periplasm] → 2-Acyl-sn-glycero-3-phosphoglycerol-n-C141 [periplasm] + H [periplasm] + tetradecenoate-n-C141 [periplasm]
   Genes: NMB0464

51. 2-Acyl-sn-glycero-3-phosphoglycerol (n-C14:1) transporter via facilitated diffusion (periplasm)
   2-Acyl-sn-glycero-3-phosphoglycerol-n-C141 [periplasm] → 2-Acyl-sn-glycero-3-phosphoglycerol-n-C141 [cytoplasm or cytosol]
   Genes: NMB0319 and NMB0182

52. Fatty-acid-CoA ligase (tetradecenoate transport via vectoral Co-A coupling)
   ATP [cytoplasm or cytosol] + Coenzyme-A [cytoplasm or cytosol] + H [periplasm] + tetradecenoate-n-C141 [periplasm] → H [cytoplasm or cytosol] + AMP [cytoplasm or cytosol] + Diphosphate [cytoplasm or cytosol] + Tetradecenoyl-CoA-n-C141CoA [cytoplasm or cytosol]
   Genes: NMB1276 or NMB1555

53. Phosphatidylglycerol phosphate phosphatase (n-C14:1)
   H2O + Phosphatidylglycerophosphate-ditetradec-7-enoyl-n-C141 → Phosphate + Phosphatidylglycerol-ditetradec-7-enoyl-n-C141  (cytoplasm or cytosol)
   Genes: NMB0386

54. Phosphatidylglycerol transport via ABC system (n-C14:1, periplasm)
   H2O [cytoplasm or cytosol] + ATP [cytoplasm or cytosol] + Phosphatidylglycerol-ditetradec-7-enoyl-n-C141 [cytoplasm or cytosol] → Phosphate [cytoplasm or cytosol] + H [cytoplasm or cytosol] + ADP [cytoplasm or cytosol] + Phosphatidylglycerol-ditetradec-7-enoyl-n-C141 [periplasm]
   Genes: NMB0319 and NMB0182

55. Phosphatidylserine syntase (n-C14:1)
   CDP-1-2-ditetradec-7-enoylglycerol + L-Serine → H + CMP + phosphatidylserine-ditetradec-7-enoyl-n-C141  (cytoplasm or cytosol)
   Genes: NMB1318

56. Phosphatidylserine decarboxylase (n-C14:1)
   H + 1e-07 Pyridoxal-5-phosphate + phosphatidylserine-ditetradec-7-enoyl-n-C141 → CO2 + phosphatidylethanolamine-ditetradec-7-enoyl-n-C141  (cytoplasm or cytosol)
   Genes: NMB0963

57. Phosphatidylethanolamine transport via ABC system (n-C14:1, periplasm)
   H2O [cytoplasm or cytosol] + ATP [cytoplasm or cytosol] + phosphatidylethanolamine-ditetradec-7-enoyl-n-C141 [cytoplasm or cytosol] → Phosphate [cytoplasm or cytosol] + H [cytoplasm or cytosol] + ADP [cytoplasm or cytosol] + phosphatidylethanolamine-ditetradec-7-enoyl-n-C141 [periplasm]
   Genes: NMB0319 and NMB0182

58. Phospholipase A1 (phosphatidylethanolamine, n-C14:1) (periplasm)
   H2O [periplasm] + 1e-07 Calcium [cytoplasm or cytosol] + phosphatidylethanolamine-ditetradec-7-enoyl-n-C141 [periplasm] → 2-Acyl-sn-glycero-3-phosphoethanolamine-n-C141 [periplasm] + H [periplasm] + tetradecenoate-n-C141 [periplasm]
   Genes: NMB0464

59. 2-Acyl-sn-glycero-3-phosphoethanolamine (n-C14:1) transporter via facilitated diffusion (periplasm)
   2-Acyl-sn-glycero-3-phosphoethanolamine-n-C141 [periplasm] → 2-Acyl-sn-glycero-3-phosphoethanolamine-n-C141 [cytoplasm or cytosol]
   Genes: NMB0319 and NMB0182

60. Phosphatidate transport via ABC system (n-C14:1, periplasm)
   H2O [cytoplasm or cytosol] + ATP [cytoplasm or cytosol] + 1-2-ditetradec-7-enoyl-sn-glycerol-3-phosphate [cytoplasm or cytosol] → Phosphate [cytoplasm or cytosol] + H [cytoplasm or cytosol] + ADP [cytoplasm or cytosol] + 1-2-ditetradec-7-enoyl-sn-glycerol-3-phosphate [periplasm]
   Genes: NMB0319 and NMB0182

61. Phospholipase A1 (phosphatidate, n-C14:1) (periplasm), EC 3.1.1.32
   H2O [periplasm] + 1e-07 Calcium [cytoplasm or cytosol] + 1-2-ditetradec-7-enoyl-sn-glycerol-3-phosphate [periplasm] → 2-tetradec-7-enoyl-sn-glycerol-3-phosphate [periplasm] + tetradecenoate-n-C141 [periplasm]
   Genes: NMB0464

62. 2-Acyl-sn-glycero-3-phosphatidate (n-C14:1) transporter via facilitated diffusion (periplasm)
   2-tetradec-7-enoyl-sn-glycerol-3-phosphate [periplasm] → 2-tetradec-7-enoyl-sn-glycerol-3-phosphate [cytoplasm or cytosol]
   Genes: NMB0319 and NMB0182

63. 1,2 diacylglycerol transport via flipping (periplasm to cytoplasm, n-C16:0)
   1-2-Diacyl-sn-glycerol-dihexadecanoyl-n-C160 [periplasm] → 1-2-Diacyl-sn-glycerol-dihexadecanoyl-n-C160 [cytoplasm or cytosol]
   Genes: S

64. Diacylglycerol kinase (n-C16:0), EC 2.7.1.107
   1-2-Diacyl-sn-glycerol-dihexadecanoyl-n-C160 + ATP → H + ADP + 1-2-dihexadecanoyl-sn-glycerol-3-phosphate  (cytoplasm or cytosol)
   Genes: NMB1558

65. CDP-diacylglycerol synthetase (n-C16:0), EC 2.7.7.41
   H + 1-2-dihexadecanoyl-sn-glycerol-3-phosphate + CTP → Diphosphate + CDP-1-2-dihexadecanoylglycerol  (cytoplasm or cytosol)
   Genes: NMB0185

66. Phosphatidylglycerol synthase (n-C16:0), EC 2.7.8.5
   CDP-1-2-dihexadecanoylglycerol + Glycerol-3-phosphate → H + CMP + Phosphatidylglycerophosphate-dihexadecanoyl-n-C160  (cytoplasm or cytosol)
   Genes: NMB1588

67. Phosphatidylglycerophosphate transport via ABC system (n-C16:0, periplasm)
   H2O [cytoplasm or cytosol] + ATP [cytoplasm or cytosol] + Phosphatidylglycerophosphate-dihexadecanoyl-n-C160 [cytoplasm or cytosol] → Phosphate [cytoplasm or cytosol] + H [cytoplasm or cytosol] + ADP [cytoplasm or cytosol] + Phosphatidylglycerophosphate-dihexadecanoyl-n-C160 [periplasm]
   Genes: NMB0319 and NMB0182

68. Phosphatidylglycerol phosphate phosphatase (periplasm, n-C16:0), EC 3.1.3.27
   H2O + Phosphatidylglycerophosphate-dihexadecanoyl-n-C160 → Phosphatidylglycerol-dihexadecanoyl-n-C160 + Phosphate  (periplasm)
   Genes: NMB0386

69. Phospholipase A1 (phosphatidylglycerol, n-C16:0) (periplasm)
   H2O [periplasm] + 1e-07 Calcium [cytoplasm or cytosol] + Phosphatidylglycerol-dihexadecanoyl-n-C160 [periplasm] → 2-Acyl-sn-glycero-3-phosphoglycerol-n-C160 [periplasm] + H [periplasm] + Hexadecanoate-n-C160 [periplasm]
   Genes: NMB0464

70. Fatty-acid-CoA ligase (hexadecanoate transport via vectoral Co-A coupling)
   ATP [cytoplasm or cytosol] + Coenzyme-A [cytoplasm or cytosol] + H [periplasm] + Hexadecanoate-n-C160 [periplasm] → H [cytoplasm or cytosol] + AMP [cytoplasm or cytosol] + Diphosphate [cytoplasm or cytosol] + Palmitoyl-CoA-n-C160CoA [cytoplasm or cytosol]
   Genes: NMB1276 or NMB1555

71. 2-Acyl-sn-glycero-3-phosphoglycerol (n-C16:0) transporter via facilitated diffusion (periplasm)
   2-Acyl-sn-glycero-3-phosphoglycerol-n-C160 [periplasm] → 2-Acyl-sn-glycero-3-phosphoglycerol-n-C160 [cytoplasm or cytosol]
   Genes: NMB0319 and NMB0182

72. Phosphatidylglycerol phosphate phosphatase (n-C16:0), EC 3.1.3.27
   H2O + Phosphatidylglycerophosphate-dihexadecanoyl-n-C160 → Phosphate + Phosphatidylglycerol-dihexadecanoyl-n-C160  (cytoplasm or cytosol)
   Genes: NMB0386

73. Phosphatidylglycerol transport via ABC system (n-C16:0, periplasm)
   H2O [cytoplasm or cytosol] + ATP [cytoplasm or cytosol] + Phosphatidylglycerol-dihexadecanoyl-n-C160 [cytoplasm or cytosol] → Phosphate [cytoplasm or cytosol] + H [cytoplasm or cytosol] + ADP [cytoplasm or cytosol] + Phosphatidylglycerol-dihexadecanoyl-n-C160 [periplasm]
   Genes: NMB0319 and NMB0182

74. Phosphatidylserine syntase (n-C16:0), EC 2.7.8.8
   CDP-1-2-dihexadecanoylglycerol + L-Serine → H + CMP + phosphatidylserine-dihexadecanoyl-n-C160  (cytoplasm or cytosol)
   Genes: NMB1318

75. Phosphatidylserine decarboxylase (n-C16:0), EC 4.1.1.65
   H + 1e-07 Pyridoxal-5-phosphate + phosphatidylserine-dihexadecanoyl-n-C160 → CO2 + phosphatidylethanolamine-dihexadecanoyl-n-C160  (cytoplasm or cytosol)
   Genes: NMB0963

76. Phosphatidylethanolamine transport via ABC system (n-C16:0, periplasm)
   H2O [cytoplasm or cytosol] + ATP [cytoplasm or cytosol] + phosphatidylethanolamine-dihexadecanoyl-n-C160 [cytoplasm or cytosol] → Phosphate [cytoplasm or cytosol] + H [cytoplasm or cytosol] + ADP [cytoplasm or cytosol] + phosphatidylethanolamine-dihexadecanoyl-n-C160 [periplasm]
   Genes: NMB0319 and NMB0182

77. Phospholipase A1 (phosphatidylethanolamine, n-C16:0) (periplasm), EC 3.1.1.32
   H2O [periplasm] + 1e-07 Calcium [cytoplasm or cytosol] + phosphatidylethanolamine-dihexadecanoyl-n-C160 [periplasm] → 2-Acyl-sn-glycero-3-phosphoethanolamine-n-C160 [periplasm] + H [periplasm] + Hexadecanoate-n-C160 [periplasm]
   Genes: NMB0464

78. 2-Acyl-sn-glycero-3-phosphoethanolamine (n-C16:0) transporter via facilitated diffusion (periplasm)
   2-Acyl-sn-glycero-3-phosphoethanolamine-n-C160 [periplasm] → 2-Acyl-sn-glycero-3-phosphoethanolamine-n-C160 [cytoplasm or cytosol]
   Genes: NMB0319 and NMB0182

79. PEAT1
   glcNAc-heptosyl-heptosyl-kdo2-lipidA + phosphatidylethanolamine-dihexadecanoyl-n-C160 → 1-2-Diacyl-sn-glycerol-dihexadecanoyl-n-C160 + PEA-glcNAc-heptosyl-heptosyl-kdo2-lipidA  (cytoplasm or cytosol)
   Genes: NMB2010

80. Glucosyltransferase I (LPS core synthesis)
   UDPglucose + PEA-glcNAc-heptosyl-heptosyl-kdo2-lipidA → H + inner-core-oligosaccharide-lipid-A + UDP  (cytoplasm or cytosol)
   Genes: NMB1704

81. Galactosyltransferase I (LPS core synthesis)
   UDPgalactose + inner-core-oligosaccharide-lipid-A → H + galactosyl-inner-core-oligosaccharide-lipid-A, + UDP  (cytoplasm or cytosol)
   Genes: NMB1926

82. GNAT2
   UDP-N-acetyl-D-glucosamine + galactosyl-inner-core-oligosaccharide-lipid-A, → UDP + glcNAc-galactosyl-inner-core-oligosaccharide-lipid-A  (cytoplasm or cytosol)
   Genes: NMB1929

83. GALT2
   UDPgalactose + glcNAc-galactosyl-inner-core-oligosaccharide-lipid-A → H + UDP + galatosyl-glcNAc-galactosyl-inner-core-oligosaccharide-lipid-A  (cytoplasm or cytosol)
   Genes: NMB1928

84. SIALT1
   CMP-N-acetylneuraminate + galatosyl-glcNAc-galactosyl-inner-core-oligosaccharide-lipid-A → CMP + mature-LPS NM specific  (cytoplasm or cytosol)
   Genes: NMB0922

85. LPS3tex
   mature-LPS NM specific [cytoplasm or cytosol] → mature-LPS NM specific [extracellular or Extraorganism]
   Genes: Orphan

86. LPS8tex
   galactosyl-inner-core-oligosaccharide-lipid-A, [cytoplasm or cytosol] → galactosyl-inner-core-oligosaccharide-lipid-A, [extracellular or Extraorganism]
   Genes: Orphan

87. Phosphatidate transport via ABC system (n-C16:0, periplasm)
   H2O [cytoplasm or cytosol] + ATP [cytoplasm or cytosol] + 1-2-dihexadecanoyl-sn-glycerol-3-phosphate [cytoplasm or cytosol] → Phosphate [cytoplasm or cytosol] + H [cytoplasm or cytosol] + ADP [cytoplasm or cytosol] + 1-2-dihexadecanoyl-sn-glycerol-3-phosphate [periplasm]
   Genes: NMB0319 and NMB0182

88. Phospholipase A1 (phosphatidate, n-C16:0) (periplasm), EC 3.1.1.32
   H2O [periplasm] + 1e-07 Calcium [cytoplasm or cytosol] + 1-2-dihexadecanoyl-sn-glycerol-3-phosphate [periplasm] → 2-hexadecanoyl-sn-glycerol-3-phosphate [periplasm] + Hexadecanoate-n-C160 [periplasm]
   Genes: NMB0464

89. 2-Acyl-sn-glycero-3-phosphatidate (n-C16:0) transporter via facilitated diffusion (periplasm)
   2-hexadecanoyl-sn-glycerol-3-phosphate [periplasm] → 2-hexadecanoyl-sn-glycerol-3-phosphate [cytoplasm or cytosol]
   Genes: NMB0319 and NMB0182

90. 1,2 diacylglycerol transport via flipping (periplasm to cytoplasm, n-C18:0)
   1-2-Diacyl-sn-glycerol-dioctadecanoyl-n-C180 [periplasm] → 1-2-Diacyl-sn-glycerol-dioctadecanoyl-n-C180 [cytoplasm or cytosol]
   Genes: S

91. Diacylglycerol kinase (n-C18:0)
   1-2-Diacyl-sn-glycerol-dioctadecanoyl-n-C180 + ATP → H + ADP + 1-2-dioctadecanoyl-sn-glycerol-3-phosphate  (cytoplasm or cytosol)
   Genes: NMB1558

92. CDP-diacylglycerol synthetase (n-C18:0), EC 2.7.7.41
   H + 1-2-dioctadecanoyl-sn-glycerol-3-phosphate + CTP → Diphosphate + CDP-1-2-dioctadecanoylglycerol  (cytoplasm or cytosol)
   Genes: NMB0185

93. Phosphatidylglycerol synthase (n-C18:0), EC 2.7.8.5
   CDP-1-2-dioctadecanoylglycerol + Glycerol-3-phosphate → H + CMP + Phosphatidylglycerophosphate-dioctadecanoyl-n-C180  (cytoplasm or cytosol)
   Genes: NMB1588

94. Phosphatidylglycerophosphate transport via ABC system (n-C18:0, periplasm)
   H2O [cytoplasm or cytosol] + ATP [cytoplasm or cytosol] + Phosphatidylglycerophosphate-dioctadecanoyl-n-C180 [cytoplasm or cytosol] → Phosphate [cytoplasm or cytosol] + H [cytoplasm or cytosol] + ADP [cytoplasm or cytosol] + Phosphatidylglycerophosphate-dioctadecanoyl-n-C180 [periplasm]
   Genes: NMB0319 and NMB0182

95. Phosphatidylglycerol phosphate phosphatase (periplasm, n-C18:0), EC 3.1.3.27
   H2O + Phosphatidylglycerophosphate-dioctadecanoyl-n-C180 → Phosphatidylglycerol-dioctadecanoyl-n-C180 + Phosphate  (periplasm)
   Genes: NMB0386

96. Phospholipase A1 (phosphatidylglycerol, n-C18:0) (periplasm)
   H2O [periplasm] + 1e-07 Calcium [cytoplasm or cytosol] + Phosphatidylglycerol-dioctadecanoyl-n-C180 [periplasm] → 2-Acyl-sn-glycero-3-phosphoglycerol-n-C180 [periplasm] + H [periplasm] + octadecanoate-n-C180 [periplasm]
   Genes: NMB0464

97. Fatty-acid-CoA ligase (octadecanoate transport via vectoral Co-A coupling)
   ATP [cytoplasm or cytosol] + Coenzyme-A [cytoplasm or cytosol] + H [periplasm] + octadecanoate-n-C180 [periplasm] → H [cytoplasm or cytosol] + AMP [cytoplasm or cytosol] + Diphosphate [cytoplasm or cytosol] + Stearoyl-CoA-n-C180CoA [cytoplasm or cytosol]
   Genes: NMB1276 or NMB1555

98. 2-Acyl-sn-glycero-3-phosphoglycerol (n-C18:0) transporter via facilitated diffusion (periplasm)
   2-Acyl-sn-glycero-3-phosphoglycerol-n-C180 [periplasm] → 2-Acyl-sn-glycero-3-phosphoglycerol-n-C180 [cytoplasm or cytosol]
   Genes: NMB0319 and NMB0182

99. Phosphatidylglycerol phosphate phosphatase (n-C18:0), EC 3.1.3.27
   H2O + Phosphatidylglycerophosphate-dioctadecanoyl-n-C180 → Phosphate + Phosphatidylglycerol-dioctadecanoyl-n-C180  (cytoplasm or cytosol)
   Genes: NMB0386